Carbon metabolism - Porphyromonas gingivalis TDC60
KEGG pathway pgt01200
Organism: Porphyromonas gingivalis TDC60 (Prokaryotes > Bacteria > Bacteroidota > Porphyromonas)
Genes are placed on KEGG's reference pathway by orthology. The organism may not use every step.
Class: Pathway map

Carbon metabolism is the most basic aspect of life. This map presents an overall view of central carbon metabolism, where the number of carbons is shown for each compound denoted by a circle, excluding a cofactor (CoA, CoM, THF, or THMPT) that is replaced by an asterisk. The map contains carbon utilization pathways of glycolysis (map00010), pentose phosphate pathway (map00030), and citrate cycle (map00020), and six known carbon fixation pathways (map00710 and map00720) as well as some pathways of methane metabolism (map00680). The six carbon fixation pathways are: (1) reductive pentose phosphate cycle (Calvin cycle) in plants and cyanobacteria that perform oxygenic photosynthesis, (2) reductive citrate cycle in photosynthetic green sulfur bacteria and some chemolithoautotrophs, (3) 3-hydroxypropionate bi-cycle in photosynthetic green nonsulfur bacteria, two variants of 4-hydroxybutyrate pathways in Crenarchaeota called (4) hydroxypropionate-hydroxybutyrate cycle and (5) dicarboxylate-hydroxybutyrate cycle, and (6) reductive acetyl-CoA pathway in methanogenic bacteria.

## Pentose phosphate pathway, non-oxidative phase, fructose-6P => ribose-5P (module M00007, complete in this genome)
(1) D-Fructose 6-phosphate + D-Glyceraldehyde 3-phosphate <=> D-Erythrose 4-phosphate + D-Xylulose 5-phosphate (R01067, EC 2.2.1.1). Catalysed by transketolase: tkt (PGTDC60_1387).
(2) D-Erythrose 4-phosphate + D-Fructose 6-phosphate <=> Sedoheptulose 7-phosphate + D-Glyceraldehyde 3-phosphate. Sedoheptulose 7-phosphate + D-Glyceraldehyde 3-phosphate <=> D-Erythrose 4-phosphate + D-Fructose 6-phosphate (R08575, EC 2.2.1.2). Catalysed by transaldolase: PGTDC60_0508.
(3) Sedoheptulose 7-phosphate + D-Glyceraldehyde 3-phosphate <=> D-Ribose 5-phosphate + D-Xylulose 5-phosphate (R01641, EC 2.2.1.1). Catalysed by transketolase: tkt.
(4) D-Xylulose 5-phosphate <=> D-Ribulose 5-phosphate. D-Ribulose 5-phosphate <=> D-Xylulose 5-phosphate (R01529, EC 5.1.3.1). Catalysed by ribulose-phosphate 3-epimerase: rpe (PGTDC60_0706).
(5) D-Ribulose 5-phosphate <=> D-Ribose 5-phosphate. D-Ribose 5-phosphate <=> D-Ribulose 5-phosphate (R01056, EC 5.3.1.6). Catalysed by ribose 5-phosphate isomerase B: PGTDC60_1388.

## Glycine cleavage system (module M00621, complete in this genome)
(1) Glycine + Lipoylprotein <=> [Protein]-S8-aminomethyldihydrolipoyllysine + CO2 (R03425, EC 1.4.4.2). Catalysed by glycine cleavage system P protein (glycine dehydrogenase): gcvP (PGTDC60_2172).
(2) [Protein]-S8-aminomethyldihydrolipoyllysine + Tetrahydrofolate <=> Dihydrolipoylprotein + 5,10-Methylenetetrahydrofolate + Ammonia (R04125, EC 2.1.2.10). Catalysed by glycine cleavage system T protein (aminomethyltransferase): gcvT (PGTDC60_0739).
(3) Dihydrolipoylprotein => Lipoylprotein. Dihydrolipoylprotein + NAD+ <=> Lipoylprotein + NADH + H+ (R03815, EC 1.8.1.4). Catalysed by dihydrolipoyl dehydrogenase: pdhD (PGTDC60_1921).
(4) From the substrate of step 2: Glycine + Tetrahydrofolate => Ammonia + 5,10-Methylenetetrahydrofolate. Glycine + Tetrahydrofolate + NAD+ <=> 5,10-Methylenetetrahydrofolate + Ammonia + CO2 + NADH + H+ (R01221, EC 1.4.1.27). Catalysed by glycine cleavage system P protein (glycine dehydrogenase): gcvP; dihydrolipoyl dehydrogenase: pdhD; glycine cleavage system T protein (aminomethyltransferase): gcvT; glycine cleavage system H protein: gcvH (PGTDC60_0872).

## Serine biosynthesis, glycerate-3P => serine (module M00020, complete in this genome)
(1) 3-Phospho-D-glycerate => 3-Phosphonooxypyruvate. 3-Phospho-D-glycerate + NAD+ <=> 3-Phosphonooxypyruvate + NADH + H+ (R01513, EC 1.1.1.95). Catalysed by D-3-phosphoglycerate dehydrogenase / 2-oxoglutarate reductase: PGTDC60_2199.
(2) 3-Phosphonooxypyruvate => O-Phospho-L-serine. O-Phospho-L-serine + 2-Oxoglutarate <=> 3-Phosphonooxypyruvate + L-Glutamate (R04173, EC 2.6.1.52). Catalysed by phosphoserine aminotransferase: serC (PGTDC60_2200).
(3) O-Phospho-L-serine => L-Serine. O-Phospho-L-serine + H2O <=> L-Serine + Orthophosphate (R00582, EC 3.1.3.3). Catalysed by phosphoserine phosphatase: PGTDC60_1040, serB (PGTDC60_1781).

## Pyruvate oxidation, pyruvate => acetyl-CoA (module M00307, complete in this genome)
(1) Pyruvate + Thiamin diphosphate => 2-(alpha-Hydroxyethyl)thiamine diphosphate. Reaction R00014. No gene is listed for this step.
(2) 2-(alpha-Hydroxyethyl)thiamine diphosphate + Enzyme N6-(lipoyl)lysine => [Dihydrolipoyllysine-residue acetyltransferase] S-acetyldihydrolipoyllysine + Thiamin diphosphate. Reaction R03270. No gene is listed for this step.
(3) [Dihydrolipoyllysine-residue acetyltransferase] S-acetyldihydrolipoyllysine => Acetyl-CoA + Enzyme N6-(dihydrolipoyl)lysine. Reaction R02569. No gene is listed for this step.
  Alternative to steps 1-3: Pyruvate => Acetyl-CoA. Pyruvate + CoA + NAD+ <=> Acetyl-CoA + CO2 + NADH + H+ (R00209, EC 1.2.1.104). Catalysed by dihydrolipoyl dehydrogenase: pdhD. Alternatively: 2 Reduced ferredoxin + Acetyl-CoA + CO2 + 2 H+ <=> 2 Oxidized ferredoxin + Pyruvate + CoA (R01196, EC 1.2.7.1, 1.2.7.11). Catalysed by 2-oxoglutarate/2-oxoacid ferredoxin oxidoreductase subunit alpha: PGTDC60_0079, PGTDC60_1549; 2-oxoglutarate/2-oxoacid ferredoxin oxidoreductase subunit beta: PGTDC60_0081, PGTDC60_1550; pyruvate-ferredoxin/flavodoxin oxidoreductase: PGTDC60_1673. Alternatively: Pyruvate + CoA + Oxidized flavodoxin <=> Acetyl-CoA + CO2 + Reduced flavodoxin (R10866, EC 1.2.8.1). Catalysed by pyruvate-ferredoxin/flavodoxin oxidoreductase: PGTDC60_1673.
(4) Enzyme N6-(dihydrolipoyl)lysine => Enzyme N6-(lipoyl)lysine. Enzyme N6-(dihydrolipoyl)lysine + NAD+ <=> Enzyme N6-(lipoyl)lysine + NADH + H+ (R07618, EC 1.8.1.4). Catalysed by dihydrolipoyl dehydrogenase: pdhD.

## Phosphate acetyltransferase-acetate kinase pathway, acetyl-CoA => acetate (module M00579, complete in this genome)
(1) Acetyl-CoA <=> Acetyl phosphate. Acetyl-CoA + Orthophosphate <=> CoA + Acetyl phosphate (R00230, EC 2.3.1.8). Catalysed by phosphate acetyltransferase: pta (PGTDC60_1126).
(2) Acetyl phosphate <=> Acetate. ATP + Acetate <=> ADP + Acetyl phosphate (R00315, EC 2.7.2.1). Catalysed by acetate kinase: ackA (PGTDC60_1127).

## CAM (Crassulacean acid metabolism), light (module M00169, complete in this genome)
(1) (S)-Malate <=> Pyruvate + CO2. (S)-Malate + NADP+ <=> Pyruvate + CO2 + NADPH + H+ (R00216, EC 1.1.1.40). Catalysed by malate dehydrogenase (oxaloacetate-decarboxylating)(NADP+): maeB (PGTDC60_1391).
(2) Pyruvate => Phosphoenolpyruvate. ATP + Pyruvate + Orthophosphate <=> AMP + Phosphoenolpyruvate + Diphosphate (R00206, EC 2.7.9.1). Catalysed by pyruvate, orthophosphate dikinase: ppdK (PGTDC60_0938).

## Reductive pentose phosphate cycle (Calvin cycle) (module M00165, partly present)
(1) CO2 + D-Ribulose 1,5-bisphosphate => 3-Phospho-D-glycerate. Reaction R00024. No gene is listed for this step.
(2) 3-Phospho-D-glycerate <=> 3-Phospho-D-glyceroyl phosphate. ATP + 3-Phospho-D-glycerate <=> ADP + 3-Phospho-D-glyceroyl phosphate (R01512, EC 2.7.2.3). Catalysed by phosphoglycerate kinase: pgk (PGTDC60_0623).
(3) 3-Phospho-D-glyceroyl phosphate <=> D-Glyceraldehyde 3-phosphate. D-Glyceraldehyde 3-phosphate + Orthophosphate + NAD+ <=> 3-Phospho-D-glyceroyl phosphate + NADH + H+ (R01061, EC 1.2.1.12). Catalysed by glyceraldehyde 3-phosphate dehydrogenase (phosphorylating): gapA (PGTDC60_1297).
(4) D-Glyceraldehyde 3-phosphate <=> Glycerone phosphate (R01015, EC 5.3.1.1). Catalysed by triosephosphate isomerase (TIM): tpiA (PGTDC60_1751).
(5) D-Glyceraldehyde 3-phosphate + Glycerone phosphate <=> D-Fructose 1,6-bisphosphate. D-Fructose 1,6-bisphosphate <=> Glycerone phosphate + D-Glyceraldehyde 3-phosphate (R01068, EC 4.1.2.13). Catalysed by fructose-bisphosphate aldolase, class I: fbaB (PGTDC60_1381).
(6) D-Fructose 1,6-bisphosphate => D-Fructose 6-phosphate. Reaction R00762. No gene is listed for this step.
(7) D-Fructose 6-phosphate + D-Glyceraldehyde 3-phosphate <=> D-Erythrose 4-phosphate + D-Xylulose 5-phosphate. Reaction R01067 (tkt), as in step 1 of module M00007.
(8) D-Erythrose 4-phosphate + Glycerone phosphate => Sedoheptulose 1,7-bisphosphate. Sedoheptulose 1,7-bisphosphate <=> Glycerone phosphate + D-Erythrose 4-phosphate (R01829, EC 4.1.2.13). Catalysed by fructose-bisphosphate aldolase, class I: fbaB.
(9) From the product of step 7: D-Erythrose 4-phosphate + D-Fructose 6-phosphate <=> Sedoheptulose 7-phosphate + D-Glyceraldehyde 3-phosphate. Reaction R08575 (PGTDC60_0508), as in step 2 of module M00007.
(10) From the product of step 8: Sedoheptulose 1,7-bisphosphate => Sedoheptulose 7-phosphate. Reaction R01845. No gene is listed for this step.
(11) Sedoheptulose 7-phosphate + D-Glyceraldehyde 3-phosphate <=> D-Ribose 5-phosphate + D-Xylulose 5-phosphate. Reaction R01641 (tkt), as in step 3 of module M00007.
(12) D-Ribose 5-phosphate <=> D-Ribulose 5-phosphate. Reaction R01056 (PGTDC60_1388), as in step 5 of module M00007.
(13) From the product of step 11: D-Xylulose 5-phosphate <=> D-Ribulose 5-phosphate. Reaction R01529 (rpe), as in step 4 of module M00007.
(14) D-Ribulose 5-phosphate => D-Ribulose 1,5-bisphosphate. Reaction R01523. No gene is listed for this step.

## Glycolysis (Embden-Meyerhof pathway), glucose => pyruvate (module M00001, partly present)
(1) alpha-D-Glucose => alpha-D-Glucose 6-phosphate. ATP + alpha-D-Glucose <=> ADP + alpha-D-Glucose 6-phosphate (R01786, EC 2.7.1.2). Catalysed by glucokinase: PGTDC60_0564.
(2) alpha-D-Glucose 6-phosphate <=> D-Fructose 6-phosphate (R13199, EC 5.3.1.9). Catalysed by glucose-6-phosphate isomerase: pgi (PGTDC60_2100).
(3) D-Fructose 6-phosphate => D-Fructose 1,6-bisphosphate. Reaction R00756 or R05805. No gene is listed for this step.
(4) D-Fructose 1,6-bisphosphate <=> Glycerone phosphate + D-Glyceraldehyde 3-phosphate. Reaction R01068 (fbaB), as in step 5 of module M00165.
(5) Glycerone phosphate <=> D-Glyceraldehyde 3-phosphate. Reaction R01015 (tpiA), as in step 4 of module M00165.
(6) D-Glyceraldehyde 3-phosphate <=> 3-Phospho-D-glyceroyl phosphate. Reaction R01061 (gapA), as in step 3 of module M00165.
(7) 3-Phospho-D-glyceroyl phosphate <=> 3-Phospho-D-glycerate. Reaction R01512 (pgk), as in step 2 of module M00165.
(8) 3-Phospho-D-glycerate <=> 2-Phospho-D-glycerate. 2-Phospho-D-glycerate <=> 3-Phospho-D-glycerate (R01518, EC 5.4.2.11). Catalysed by 2,3-bisphosphoglycerate-dependent phosphoglycerate mutase: gpmA (PGTDC60_0407).
(9) 2-Phospho-D-glycerate <=> Phosphoenolpyruvate. 2-Phospho-D-glycerate <=> Phosphoenolpyruvate + H2O (R00658, EC 4.2.1.11). Catalysed by enolase 1/2/3: eno (PGTDC60_0069).
(10) Phosphoenolpyruvate => Pyruvate. Reaction R00200. No gene is listed for this step.

## Reductive citrate cycle (Arnon-Buchanan cycle) (module M00173, partly present)
(1) Acetyl-CoA <=> Pyruvate. Reaction R01196 (PGTDC60_0079, PGTDC60_1549, PGTDC60_0081, PGTDC60_1550, PGTDC60_1673), as in the alternative to steps 1-3 of module M00307. Alternatively: Reaction R10866 (PGTDC60_1673), as in the alternative to steps 1-3 of module M00307.
(2) Pyruvate => Phosphoenolpyruvate. Reaction R00206 (ppdK), as in step 2 of module M00169.
(3) Phosphoenolpyruvate => Oxaloacetate. Reaction R00345. No gene is listed for this step.
  Alternative to steps 2-3: Pyruvate => Oxaloacetate. ATP + Pyruvate + HCO3- <=> ADP + Orthophosphate + Oxaloacetate (R00344, EC 6.4.1.1). Catalysed by pyruvate carboxylase subunit B: PGTDC60_0527.
(4) Oxaloacetate <=> (S)-Malate. (S)-Malate + NAD+ <=> Oxaloacetate + NADH + H+ (R00342, EC 1.1.1.37). Catalysed by malate dehydrogenase: mdh (PGTDC60_0221).
(5) (S)-Malate <=> Fumarate. (S)-Malate <=> Fumarate + H2O (R01082, EC 4.2.1.2). Catalysed by fumarate hydratase, class I: PGTDC60_2043.
(6) Fumarate <=> Succinate. Quinone + Succinate <=> Hydroquinone + Fumarate (R02164, EC 1.3.5.1). Catalysed by succinate dehydrogenase flavoprotein subunit: sdhA (PGTDC60_0684); succinate dehydrogenase iron-sulfur subunit: frdB (PGTDC60_0685); succinate dehydrogenase cytochrome b subunit: PGTDC60_0683.
(7) Succinate <=> Succinyl-CoA. Reaction R00405. No gene is listed for this step.
(8) Succinyl-CoA <=> 2-Oxoglutarate. 2 Reduced ferredoxin + Succinyl-CoA + CO2 + 2 H+ <=> 2 Oxidized ferredoxin + 2-Oxoglutarate + CoA (R01197, EC 1.2.7.11, 1.2.7.3). Catalysed by 2-oxoglutarate/2-oxoacid ferredoxin oxidoreductase subunit alpha: PGTDC60_0079, PGTDC60_1549; 2-oxoglutarate/2-oxoacid ferredoxin oxidoreductase subunit beta: PGTDC60_0081, PGTDC60_1550; 2-oxoglutarate ferredoxin oxidoreductase subunit delta: PGTDC60_0078; 2-oxoglutarate ferredoxin oxidoreductase subunit gamma: PGTDC60_0082.
(9) 2-Oxoglutarate <=> Isocitrate. Reaction R00267. No gene is listed for this step.
(10) Isocitrate => cis-Aconitate. Reaction R01900. No gene is listed for this step.
(11) cis-Aconitate => Citrate. Reaction R01325. No gene is listed for this step.
(12) Citrate => (3S)-Citryl-CoA. Reaction R01322. No gene is listed for this step.
(13) (3S)-Citryl-CoA => Oxaloacetate + Acetyl-CoA. Reaction R00354. No gene is listed for this step.

## Propanoyl-CoA metabolism, propanoyl-CoA => succinyl-CoA (module M00741, partly present)
(1) Propanoyl-CoA => (S)-Methylmalonyl-CoA. Reaction R01859. No gene is listed for this step.
(2) (S)-Methylmalonyl-CoA => (R)-Methylmalonyl-CoA. (R)-Methylmalonyl-CoA <=> (S)-Methylmalonyl-CoA (R02765, EC 5.1.99.1). Catalysed by methylmalonyl-CoA/ethylmalonyl-CoA epimerase: PGTDC60_0686.
(3) (R)-Methylmalonyl-CoA <=> Succinyl-CoA (R00833, EC 5.4.99.2). Catalysed by methylmalonyl-CoA mutase: mutB (PGTDC60_0641), mutA (PGTDC60_0642).

## Further reactions
  Succinyl-CoA => Succinate semialdehyde. Succinyl-CoA + NADPH + H+ <=> Succinate semialdehyde + NADP+ + CoA (R09280, EC 1.2.1.76). Catalysed by succinate-semialdehyde dehydrogenase: sucD (PGTDC60_1813).
  4-Hydroxybutyryl-CoA <=> Crotonoyl-CoA. 4-Hydroxybutyryl-CoA <=> Crotonoyl-CoA + H2O (R10782, EC 4.2.1.120). Catalysed by 4-hydroxybutyryl-CoA dehydratase / vinylacetyl-CoA-Delta-isomerase: abfD (PGTDC60_1817).
  Crotonoyl-CoA <=> (S)-3-Hydroxybutanoyl-CoA. (S)-3-Hydroxybutanoyl-CoA <=> Crotonoyl-CoA + H2O (R03026, EC 4.2.1.150). Catalysed by short-chain-enoyl-CoA hydratase: PGTDC60_1129.
  (2S)-Ethylmalonyl-CoA <=> (2R)-Ethylmalonyl-CoA (R09979, EC 5.1.99.1). Catalysed by methylmalonyl-CoA/ethylmalonyl-CoA epimerase: PGTDC60_0686.
  Glycine => L-Serine. 5,10-Methylenetetrahydrofolate + Glycine + H2O <=> Tetrahydrofolate + L-Serine (R00945, EC 2.1.2.1). Catalysed by glycine hydroxymethyltransferase: glyA (PGTDC60_0039).
  Hydroxypyruvate => D-Glycerate. D-Glycerate + NAD+ <=> Hydroxypyruvate + NADH + H+ (R01388, EC 1.1.1.29). Catalysed by glycerate dehydrogenase: hprA (PGTDC60_1166).
  Formate + Tetrahydrofolate => 10-Formyltetrahydrofolate. Tetrahydrofolate + Formate + ATP <=> ADP + Orthophosphate + 10-Formyltetrahydrofolate (R00943, EC 6.3.4.3). Catalysed by formate--tetrahydrofolate ligase: fhs (PGTDC60_2150).
  10-Formyltetrahydrofolate => 5,10-Methenyltetrahydrofolate. 5,10-Methenyltetrahydrofolate + H2O <=> 10-Formyltetrahydrofolate + H+ (R01655, EC 3.5.4.9). Catalysed by methylenetetrahydrofolate dehydrogenase (NADP+) / methenyltetrahydrofolate cyclohydrolase: folD (PGTDC60_1099); methenyltetrahydrofolate cyclohydrolase: PGTDC60_1444.
  5,10-Methenyltetrahydrofolate => 5,10-Methylenetetrahydrofolate. 5,10-Methylenetetrahydrofolate + NADP+ <=> 5,10-Methenyltetrahydrofolate + NADPH (R01220, EC 1.5.1.5). Catalysed by methylenetetrahydrofolate dehydrogenase (NADP+) / methenyltetrahydrofolate cyclohydrolase: folD.
  Propanoyl-CoA => Propenoyl-CoA. Electron-transferring flavoprotein + Propanoyl-CoA <=> Reduced electron-transferring flavoprotein + Propenoyl-CoA (R04432, EC 1.3.8.1). Catalysed by butyryl-CoA dehydrogenase: acdA (PGTDC60_1132).
  Oxaloacetate => Phosphoenolpyruvate. ATP + Oxaloacetate <=> ADP + Phosphoenolpyruvate + CO2 (R00341, EC 4.1.1.49). Catalysed by phosphoenolpyruvate carboxykinase (ATP): pckA (PGTDC60_0624).
  L-Serine => O-Acetyl-L-serine. L-Serine + Acetyl-CoA <=> O-Acetyl-L-serine + CoA (R00586, EC 2.3.1.30). Catalysed by serine O-acetyltransferase: PGTDC60_0393.
  D-Ribose 5-phosphate <=> 5-Phospho-alpha-D-ribose 1-diphosphate. ATP + D-Ribose 5-phosphate <=> AMP + 5-Phospho-alpha-D-ribose 1-diphosphate (R01049, EC 2.7.6.1). Catalysed by ribose-phosphate pyrophosphokinase: prsA (PGTDC60_1322).
  Succinate semialdehyde <=> 4-Hydroxybutanoic acid. 4-Hydroxybutanoic acid + NAD+ <=> Succinate semialdehyde + NADH + H+ (R01644, EC 1.1.1.61). Catalysed by 4-hydroxybutyrate dehydrogenase: 4hbD (PGTDC60_1814).
  4-Hydroxybutanoic acid <=> 4-Hydroxybutyryl-CoA. 4-Hydroxybutanoic acid + Acetyl-CoA <=> 4-Hydroxybutyryl-CoA + Acetate (R05336, EC 2.8.3.-). Catalysed by 4-hydroxybutyrate CoA-transferase: abfT-1 (PGTDC60_1815).
  Butanoyl-CoA => Crotonoyl-CoA. Butanoyl-CoA + FAD <=> FADH2 + Crotonoyl-CoA (R01175, EC 1.3.8.1). Catalysed by butyryl-CoA dehydrogenase: acdA.
  (S)-3-Hydroxybutanoyl-CoA <=> Acetoacetyl-CoA. (S)-3-Hydroxybutanoyl-CoA + NADP+ <=> Acetoacetyl-CoA + NADPH + H+ (R01976, EC 1.1.1.157). Catalysed by 3-hydroxybutyryl-CoA dehydrogenase: PGTDC60_1128.
  2-Oxoglutarate => Succinyl-CoA. 2-Oxoglutarate + CoA + NAD+ <=> Succinyl-CoA + CO2 + NADH + H+ (R08549, EC 1.2.1.105). Catalysed by dihydrolipoyl dehydrogenase: pdhD.
  alpha-D-Glucose 6-phosphate <=> beta-D-Fructose 6-phosphate (R02740, EC 5.3.1.9). Catalysed by glucose-6-phosphate isomerase: pgi.
  L-Serine => Ammonia + Pyruvate. L-Serine <=> Pyruvate + Ammonia (R00220, EC 4.3.1.17). Catalysed by L-serine dehydratase: sda (PGTDC60_0362).

## Modules complete in this genome
  Serine biosynthesis, glycerate-3P => serine (M00020)
  PRPP biosynthesis, ribose-5P => PRPP (M00005)
  Pentose phosphate pathway, non-oxidative phase, fructose-6P => ribose-5P (M00007)
  Glycine cleavage system (M00621)
  Phosphate acetyltransferase-acetate kinase pathway, acetyl-CoA => acetate (M00579)
  Pyruvate oxidation, pyruvate => acetyl-CoA (M00307)
  CAM (Crassulacean acid metabolism), light (M00169)
